HS (PaulineGHG/aucomana): glycogen degradation I
Organism: an organism or community that the file does not name
8 reactions and 13 genes.

1. maltodextrin phosphorylase (GLYCOPHOSPHORYL-RXN)
   a glycogen + phosphate → an α-limit dextrin + α-D-glucopyranose 1-phosphate  (cytosol)
   Genes: (EcHS_A3628) or (EcHS_A3615)

2. RXN0-5146
   an α-limit dextrin + H2O → maltotetraose + a debranched α-limit dextrin  (cytosol)
   Genes: EcHS_A3631

3. RXN-21092
   a debranched α-limit dextrin + phosphate → maltotriose + α-D-glucopyranose 1-phosphate  (cytosol)
   Genes: (EcHS_A3628) or (EcHS_A3615)

4. phosphoglucomutase, alpha-D-glucose phosphate-specific (PHOSPHOGLUCMUT-RXN)
   α-D-glucopyranose 1-phosphate ⇌ D-glucopyranose 6-phosphate  (cytosol)
   Genes: (EcHS_A0735) or (EcHS_A3368)

5. 4-alpha-glucanotransferase (AMYLOMALT-RXN)
   maltotetraose + D-glucopyranose ⇌ maltotriose + maltose  (cytosol)
   Genes: EcHS_A3614

6. maltodextrin glucosidase (RXN0-5183)
   maltotriose + H2O → maltose + D-glucopyranose  (cytosol)
   Genes: (EcHS_A3867) or (EcHS_A0473)

7. glucokinase (GLUCOKIN-RXN)
   D-glucopyranose + ATP → D-glucopyranose 6-phosphate + ADP + H+  (cytosol)
   Genes: (EcHS_A1241) or (EcHS_A1303) or (EcHS_A2525) or (EcHS_A0720) or (EcHS_A1668)

8. RXN0-5182
   maltotetraose + phosphate → maltotriose + α-D-glucopyranose 1-phosphate  (cytosol)
   Genes: (EcHS_A3628) or (EcHS_A3615)

Genes: EcHS_A3614, EcHS_A1241, EcHS_A1303, EcHS_A2525, EcHS_A0720, EcHS_A1668, EcHS_A3628, EcHS_A3615, EcHS_A0735, EcHS_A3368, EcHS_A3631, EcHS_A3867, EcHS_A0473